Thiamine metabolism in Gardnerella vaginalis
Subsystem of 2702.425 (emmamglass/bacterialvaginosis_interactions), a genome-scale metabolic model of Gardnerella vaginalis. It holds 8 reactions and 7 genes.
The model file names no subsystems; reactions are grouped by the subsystem or pathway that their identifiers have in BiGG, VMH, KEGG or MetaCyc, so a group may be only a fragment of its pathway.
The model names genes by KEGG entries, such as gvh:HMPREF9231_0569. These are probably homologs, not this organism's own genes.

1. Thiamin Hydrolase, EC 3.5.99.2
   Toxopyrimidine + 4-Methyl-5--2-hydroxyethyl-thiazole → H2O + Thiamin  (cytosol)
   Genes: gvh:HMPREF9231_0569

2. Thiamine Pyrophosphokinase, EC 2.7.6.2
   Thiamin + ATP ⇌ AMP + TPP + H+  (cytosol)
   Genes: gvg:HMPREF0421_21167

3. Thiamin Diphosphate Phosphohydrolase, EC 3.6.1.15
   H2O + TPP ⇌ Phosphate + H+ + Thiamine phosphate  (cytosol)
   Genes: psuu:Psuf_007680

4. Rxnqt-4191.D, EC 3.1.3.-, 3.1.3.100, 3.1.3.2
   Thiamine phosphate + H2O → Phosphate + H+ + Thiamin  (cytosol)
   Genes: psuu:Psuf_007680

5. Hydroxyethylthiazole Kinase, EC 2.7.1.50
   ATP + 4-Methyl-5--2-hydroxyethyl-thiazole ⇌ 4-Methyl-5--2-phosphoethyl-thiazole + ADP + H+  (cytosol)
   Genes: gvh:HMPREF9231_0090 or gvh:HMPREF9231_0999

6. glycine oxidase, EC 1.4.3.19
   Glycine → Iminoglycine + 2 H+  (cytosol)
   Genes: gvh:HMPREF9231_1298

7. Hydroxymethylpyrimidine Kinase (Phosphorylating), EC 2.7.1.49
   ATP + Toxopyrimidine ⇌ ADP + H+ + 4-Amino-5-phosphomethyl-2-methylpyrimidine  (cytosol)
   Genes: gvg:HMPREF0421_20209

8. Hydroxymethylpyrimidine Phosphokinase, EC 2.7.4.7
   4-Amino-5-phosphomethyl-2-methylpyrimidine + ATP ⇌ 4-Amino-2-methyl-5-diphosphomethylpyrimidine + ADP  (cytosol)
   Genes: gvg:HMPREF0421_20209